Murein Recycling in an organism or community that the file does not name
Subsystem of SRR9220434.asm1 (Gibbons-Lab/2021_microbiome_course_data), a genome-scale metabolic model of an organism or community that the file does not name. It holds 22 reactions and 9 genes.
The model file names no subsystems; reactions are grouped by the subsystem or pathway that their identifiers have in BiGG, VMH, KEGG or MetaCyc, so a group may be only a fragment of its pathway.

1. D-alanine-D-alanine dipeptidase (ALAALAD), EC 3.4.13.22
   D-Alanyl-D-alanine + H2O => 2 D-Alanine  (cytosol)
   Genes: k141_5_249

2. L-alanyl-gamma-L-glutamate peptidase (LALGP), EC 3.4.13.18
   L-alanine-L-glutamate + H2O => L-Alanine + L-Glutamate  (cytosol)

3. Murein D,D-endopeptidase (murein3px4p) (periplasm) (MDDEP2pp)
   H2O + Two disacharide linked murein units, tripeptide crosslinked tetrapeptide (A2pm->D-ala) (middle of chain) => Two linked disacharide tetrapeptide and tripeptide murein units (uncrosslinked, middle of chain)  (periplasm)

4. Murein lytic transglycosylase (murein4p3p) (periplasm) (MLTGY2pp)
   Two linked disacharide tetrapeptide and tripeptide murein units (uncrosslinked, middle of chain) => N-Acetyl-D-glucosamine(anhydrous)N-Acetylmuramyl-tripeptide + N-Acetyl-D-glucosamine(anhydrous)N-Acetylmuramyl-tetrapeptide  (periplasm)

5. N-Acetyl-D-glucosamine(anhydrous)N-Acetylmuramyl-tripeptide amidase (periplasm) (AGM3PApp)
   N-Acetyl-D-glucosamine(anhydrous)N-Acetylmuramyl-tripeptide + H2O => L-alanine-D-glutamate-meso-2,6-diaminoheptanedioate + N-Acetyl-D-glucosamine(anhydrous)N-Acetylmuramic acid  (periplasm)

6. Tripeptide (LalaDgluMdap) transport via ABC system (periplasm) (3PEPTabcpp)
   L-alanine-D-glutamate-meso-2,6-diaminoheptanedioate [periplasm] + ATP [cytosol] + H2O [cytosol] => L-alanine-D-glutamate-meso-2,6-diaminoheptanedioate [cytosol] + ADP [cytosol] + H+ [cytosol] + Phosphate [cytosol]
   Genes: k141_16_117 or (k141_16_117 and k141_16_119 and k141_5_131) or (k141_16_117 and k141_16_89 and k141_5_131) or (k141_16_117 and k141_21_12 and k141_5_131) or (k141_16_119 and k141_5_130 and k141_5_131) or (k141_21_12 and k141_5_130 and k141_5_131)

7. UDP-N-acetylmuramate:L-alanyl-gamma-D-glutamyl-meso-diaminopimelate ligase (UM3PL)
   L-alanine-D-glutamate-meso-2,6-diaminoheptanedioate + ATP + UDP-N-acetylmuramate => ADP + H+ + Phosphate + UDP-N-acetylmuramoyl-L-alanyl-D-gamma-glutamyl-meso-2,6-diaminopimelate  (cytosol)
   Genes: k141_16_126

8. GlcNAc-anhMurNAc transport in via proton symport (periplasm) (AGMt2pp)
   N-Acetyl-D-glucosamine(anhydrous)N-Acetylmuramic acid [periplasm] + H+ [periplasm] => N-Acetyl-D-glucosamine(anhydrous)N-Acetylmuramic acid [cytosol] + H+ [cytosol]

9. N-Acetyl-D-glucosamine(anhydrous)N-Acetylmuramyl beta -1,4-N-acetylglucosaminidase (AGMH)
   N-Acetyl-D-glucosamine(anhydrous)N-Acetylmuramic acid + H2O => N-Acetyl-D-glucosamine + 1,6-anhydrous-N-Acetylmuramate  (cytosol)
   Genes: k141_8_21

10. N-acetylglucosamine kinase (ACGAMK), EC 2.7.1.59
   N-Acetyl-D-glucosamine + ATP => N-Acetyl-D-glucosamine 6-phosphate + ADP + H+  (cytosol)

11. 1,6-anhydrous-N-Acetylmuramate kinase (ANHMK)
   1,6-anhydrous-N-Acetylmuramate + ATP + H2O => N-acetylmuramate 6-phosphate + ADP + H+  (cytosol)

12. GlcNAc-anhMurNAc tripeptide transport in via proton symport (periplasm) (AGM3Pt2pp)
   N-Acetyl-D-glucosamine(anhydrous)N-Acetylmuramyl-tripeptide [periplasm] + H+ [periplasm] => N-Acetyl-D-glucosamine(anhydrous)N-Acetylmuramyl-tripeptide [cytosol] + H+ [cytosol]

13. N-Acetyl-D-glucosamine(anhydrous)N-Acetylmuramyl-tripeptide beta -1,4-N-acetylglucosaminidase (AGM3PH)
   N-Acetyl-D-glucosamine(anhydrous)N-Acetylmuramyl-tripeptide + H2O => N-Acetyl-D-glucosamine + 1,6-anhydrous-N-Acetylmuramyl-tripeptide  (cytosol)
   Genes: k141_8_21

14. Anhydrous-N-Acetylmuramyl-tripeptide amidase (AM3PA)
   1,6-anhydrous-N-Acetylmuramyl-tripeptide + H2O => L-alanine-D-glutamate-meso-2,6-diaminoheptanedioate + 1,6-anhydrous-N-Acetylmuramate  (cytosol)

15. N-Acetyl-D-glucosamine(anhydrous)N-Acetylmuramyl-tetrapeptide amidase (periplasm) (AGM4PApp)
   N-Acetyl-D-glucosamine(anhydrous)N-Acetylmuramyl-tetrapeptide + H2O => L-alanine-D-glutamate-meso-2,6-diaminoheptanedioate-D-alanine + N-Acetyl-D-glucosamine(anhydrous)N-Acetylmuramic acid  (periplasm)

16. Tetrapeptide (LalaDgluMdapDala) transport via ABC system (periplasm) (4PEPTabcpp)
   L-alanine-D-glutamate-meso-2,6-diaminoheptanedioate-D-alanine [periplasm] + ATP [cytosol] + H2O [cytosol] => L-alanine-D-glutamate-meso-2,6-diaminoheptanedioate-D-alanine [cytosol] + ADP [cytosol] + H+ [cytosol] + Phosphate [cytosol]
   Genes: k141_16_117 or (k141_16_117 and k141_16_119 and k141_5_131) or (k141_16_117 and k141_16_89 and k141_5_131) or (k141_16_117 and k141_21_12 and k141_5_131) or (k141_16_119 and k141_5_130 and k141_5_131) or (k141_21_12 and k141_5_130 and k141_5_131)

17. UDP-N-acetylmuramate:L-alanyl-gamma-D-glutamyl-meso-diaminopimelate-D-alanine ligase (UM4PL)
   L-alanine-D-glutamate-meso-2,6-diaminoheptanedioate-D-alanine + ATP + UDP-N-acetylmuramate => ADP + H+ + Phosphate + UDP-N-acetylmuramoyl-L-alanyl-D-gamma-glutamyl-meso-2,6-diaminopimelate-D-alanine  (cytosol)
   Genes: k141_16_126

18. UDP-N-acetylmuramoyl-L-alanyl-D-gamma-glutamyl-meso-2,6-diaminopimelate-D-alanine L,D-carboxypeptidase (UM4PCP)
   H2O + UDP-N-acetylmuramoyl-L-alanyl-D-gamma-glutamyl-meso-2,6-diaminopimelate-D-alanine => D-Alanine + UDP-N-acetylmuramoyl-L-alanyl-D-gamma-glutamyl-meso-2,6-diaminopimelate  (cytosol)

19. GlcNAc-anhMurNAc tetrapeptide transport in via proton symport (periplasm) (AGM4Pt2pp)
   N-Acetyl-D-glucosamine(anhydrous)N-Acetylmuramyl-tetrapeptide [periplasm] + H+ [periplasm] => N-Acetyl-D-glucosamine(anhydrous)N-Acetylmuramyl-tetrapeptide [cytosol] + H+ [cytosol]

20. N-Acetyl-D-glucosamine(anhydrous)N-Acetylmuramyl-tetrapeptide beta -1,4-N-acetylglucosaminidase (AGM4PH)
   N-Acetyl-D-glucosamine(anhydrous)N-Acetylmuramyl-tetrapeptide + H2O => N-Acetyl-D-glucosamine + 1,6-anhydrous-N-Acetylmuramyl-tetrapeptide  (cytosol)
   Genes: k141_8_21

21. Anhydrous-N-Acetylmuramyl-tetrapeptide amidase (AM4PA)
   1,6-anhydrous-N-Acetylmuramyl-tetrapeptide + H2O => L-alanine-D-glutamate-meso-2,6-diaminoheptanedioate-D-alanine + 1,6-anhydrous-N-Acetylmuramate  (cytosol)

22. Murein L,D-endopeptidase (murein5px3p) (periplasm) (MLDEP2pp)
   H2O + Two disacharide linked murein units, pentapeptide corsslinked tripeptide (A2pm->A2pm) (middle of chain) => Two linked disacharide pentapeptide and tripeptide murein units (uncrosslinked, middle of chain)  (periplasm)

Genes: k141_16_117, k141_16_119, k141_5_131, k141_16_89, k141_21_12, k141_5_130, k141_8_21, k141_5_249, k141_16_126